One subsystem of Path2Models BMID000000142464, a genome-scale metabolic model of Legionella pneumophila subsp. pneumophila (strain Philadelphia 1 / ATCC 33152 / DSM 7513): 2 reactions and 1 gene.
The model assigns no subsystems; reactions are grouped by the KEGG pathway of their KEGG reaction, so a group may be only a fragment of its pathway. Arrows are two-way because the pipeline did not curate directions.

reaction | equation | compartment | EC | gene rule | PMID
Glycocholate amidohydrolase | glycocholate + H2O <-> glycine + cholate | intracellular | 3.5.1.24 | LPE509_02414 | -
Taurocholate amidohydrolase | H2O + Taurocholate <-> taurine + cholate | intracellular | 3.5.1.24 | LPE509_02414 | -

Subsystem: Primary bile acid biosynthesis